Alanine, aspartate and glutamate metabolism - Bacillus amyloliquefaciens TA208
KEGG pathway baz00250
Organism: Bacillus amyloliquefaciens TA208 (Prokaryotes > Bacteria > Bacilli > Bacillus)
Genes are placed on KEGG's reference pathway by orthology. The organism may not use every step.
Class: Metabolism > Amino acid metabolism

[GABA (gamma-Aminobutyrate) shunt (module M00027, partly present)]
1. L-Glutamate => 4-Aminobutanoate. Reaction R00261. No gene is listed for this step.
2. 4-Aminobutanoate <=> Succinate semialdehyde. 4-Aminobutanoate + 2-Oxoglutarate <=> Succinate semialdehyde + L-Glutamate (R01648, EC 2.6.1.19). Catalysed by 4-aminobutyrate aminotransferase / (S)-3-amino-2-methylpropionate transaminase / 5-aminovalerate transaminase: gabT (BAMTA208_01815).
3. Succinate semialdehyde => Succinate. Succinate semialdehyde + NAD+ + H2O <=> Succinate + NADH + H+ (R00713, EC 1.2.1.16). Catalysed by succinate-semialdehyde dehydrogenase / glutarate-semialdehyde dehydrogenase: gabD (BAMTA208_01820). Alternatively: Succinate semialdehyde + NADP+ + H2O <=> Succinate + NADPH + H+ (R00714, EC 1.2.1.16, 1.2.1.79). Catalysed by succinate-semialdehyde dehydrogenase / glutarate-semialdehyde dehydrogenase: gabD.

[Further reactions]
  L-Glutamate <=> Ammonia + 2-Oxoglutarate. L-Glutamate + NAD+ + H2O <=> 2-Oxoglutarate + Ammonia + NADH + H+ (R00243, EC 1.4.1.2). Catalysed by glutamate dehydrogenase: rocG (BAMTA208_19135), gudB (BAMTA208_05480).
  L-Glutamate <=> Ammonia + 2-Oxoglutarate. L-Glutamate + NADP+ + H2O <=> 2-Oxoglutarate + Ammonia + NADPH + H+ (R00248, EC 1.4.1.13). Catalysed by glutamate synthase (NADPH) large chain: gltA (BAMTA208_07720); glutamate synthase (NADPH) small chain: gltB (BAMTA208_07725).
  L-Glutamine + 2-Oxoglutarate => L-Glutamate. 2 L-Glutamate + NADP+ <=> L-Glutamine + 2-Oxoglutarate + NADPH + H+ (R00114, EC 1.4.1.13). Catalysed by glutamate synthase (NADPH) large chain: gltA; glutamate synthase (NADPH) small chain: gltB.
  L-Glutamate => L-Glutamine. ATP + L-Glutamate + Ammonia <=> ADP + Orthophosphate + L-Glutamine (R00253, EC 6.3.1.2). Catalysed by glutamine synthetase: glnA (BAMTA208_08395).
  L-Glutamine => Ammonia + L-Glutamate. L-Glutamine + H2O <=> L-Glutamate + Ammonia (R00256, EC 3.5.1.2, 6.3.5.5). Catalysed by glutaminase: glsA (BAMTA208_01140), glsB (BAMTA208_09740); carbamoyl-phosphate synthase large subunit: carB (BAMTA208_11985), pyrAB (BAMTA208_09395); carbamoyl-phosphate synthase small subunit: carA (BAMTA208_11990), pyrAA (BAMTA208_09400); phosphoribosylformylglycinamidine synthase subunit PurQ / glutaminase: purQ (BAMTA208_03005).
  L-Glutamine => Carbamoyl phosphate. 2 ATP + L-Glutamine + HCO3- + H2O <=> 2 ADP + Orthophosphate + L-Glutamate + Carbamoyl phosphate (R00575, EC 6.3.5.5). Catalysed by carbamoyl-phosphate synthase large subunit: carB, pyrAB; carbamoyl-phosphate synthase small subunit: carA, pyrAA.
  2-Oxoglutaramate => 2-Oxoglutarate. 2-Oxoglutaramate + H2O <=> 2-Oxoglutarate + Ammonia (R00269, EC 3.5.1.3). Catalysed by omega-amidase: mtnU (BAMTA208_10350).
  L-Glutamine => D-Glucosamine 6-phosphate. L-Glutamine + D-Fructose 6-phosphate <=> L-Glutamate + D-Glucosamine 6-phosphate (R00768, EC 2.6.1.16). Catalysed by glutamine---fructose-6-phosphate transaminase (isomerizing): glmS (BAMTA208_00930).
  L-Glutamine => 5-Phosphoribosylamine. 5-Phosphoribosylamine + Diphosphate + L-Glutamate <=> L-Glutamine + 5-Phospho-alpha-D-ribose 1-diphosphate + H2O (R01072, EC 2.4.2.14). Catalysed by amidophosphoribosyltransferase: purF (BAMTA208_03015).
  (S)-1-Pyrroline-5-carboxylate <=> L-Glutamate. (S)-1-Pyrroline-5-carboxylate + NAD+ + 2 H2O <=> L-Glutamate + NADH + H+ (R00707, EC 1.2.1.88). Catalysed by 1-pyrroline-5-carboxylate dehydrogenase: rocA (BAMTA208_19125), ycgN (BAMTA208_01475).
  (S)-1-Pyrroline-5-carboxylate <=> L-Glutamate. (S)-1-Pyrroline-5-carboxylate + NADP+ + 2 H2O <=> L-Glutamate + NADPH + H+ (R00708, EC 1.2.1.88). Catalysed by 1-pyrroline-5-carboxylate dehydrogenase: rocA, ycgN.
  Pyruvate => L-Alanine. L-Alanine + NAD+ + H2O <=> Pyruvate + Ammonia + NADH + H+ (R00396, EC 1.4.1.1). Catalysed by alanine dehydrogenase: ald (BAMTA208_15865).
  2-Oxosuccinamate => Oxaloacetate. 2-Oxosuccinamate + H2O <=> Oxaloacetate + Ammonia (R00348, EC 3.5.1.3). Catalysed by omega-amidase: mtnU.
  L-Aspartate <=> Oxaloacetate. L-Aspartate + 2-Oxoglutarate <=> Oxaloacetate + L-Glutamate (R00355, EC 2.6.1.1). Catalysed by aspartate aminotransferase: aspB (BAMTA208_05785); aspartate aminotransferase: yhdR (BAMTA208_04465).
  L-Aspartate => Oxaloacetate. L-Aspartate + H2O + Oxygen <=> Oxaloacetate + Ammonia + Hydrogen peroxide (R00357, EC 1.4.3.16). Catalysed by L-aspartate oxidase: nadB (BAMTA208_13670).
  L-Asparagine => L-Aspartate. L-Asparagine + H2O <=> L-Aspartate + Ammonia (R00485, EC 3.5.1.1). Catalysed by L-asparaginase: ansA (BAMTA208_12075).
  L-Aspartate => Fumarate. L-Aspartate <=> Fumarate + Ammonia (R00490, EC 4.3.1.1). Catalysed by aspartate ammonia-lyase: ansB (BAMTA208_12070).
  L-Aspartate <=> L-Asparagine. ATP + L-Aspartate + L-Glutamine + H2O <=> AMP + Diphosphate + L-Asparagine + L-Glutamate (R00578, EC 6.3.5.4). Catalysed by asparagine synthase (glutamine-hydrolysing): asnO (BAMTA208_05065), asnB (BAMTA208_14960).
  L-Aspartate => N6-(1,2-Dicarboxyethyl)-AMP. GTP + IMP + L-Aspartate <=> GDP + Orthophosphate + N6-(1,2-Dicarboxyethyl)-AMP (R01135, EC 6.3.4.4). Catalysed by adenylosuccinate synthase: BAMTA208_20360.
  N6-(1,2-Dicarboxyethyl)-AMP => Fumarate. N6-(1,2-Dicarboxyethyl)-AMP <=> Fumarate + AMP (R01083, EC 4.3.2.2). Catalysed by adenylosuccinate lyase: purB (BAMTA208_02990).
  L-Aspartate => N-Carbamoyl-L-aspartate. Carbamoyl phosphate + L-Aspartate <=> Orthophosphate + N-Carbamoyl-L-aspartate (R01397, EC 2.1.3.2). Catalysed by aspartate carbamoyltransferase catalytic subunit: pyrB (BAMTA208_09410).
  L-Aspartate => N-(L-Arginino)succinate. ATP + L-Citrulline + L-Aspartate <=> AMP + Diphosphate + N-(L-Arginino)succinate (R01954, EC 6.3.4.5). Catalysed by argininosuccinate synthase: argG (BAMTA208_14425).
  N-(L-Arginino)succinate => Fumarate. N-(L-Arginino)succinate <=> Fumarate + L-Arginine (R01086, EC 4.3.2.1). Catalysed by argininosuccinate lyase: argH (BAMTA208_14420).
